Cardiolipin Biosynthesis CL(i-12:0/a-17:0/i-16:0/i-20:0) (SMP0050285, PW051193)

Organism: Homo sapiens
Category: Disease

Steps:
1. NADH + Dihydroxyacetone phosphate + Hydrogen Ion => NAD + Glycerol 3-phosphate; catalyst: Glycerol-3-phosphate dehydrogenase [NAD(+)], cytoplasmic (GPD1)
2. Isododecanoyl-CoA + Glycerol 3-phosphate => Coenzyme A + LPA(i-12:0/0:0); catalyst: Glycerol-3-phosphate acyltransferase 1, mitochondrial (GPAM)
3. LPA(i-12:0/0:0) + Anteisoheptadecanoyl-CoA => Coenzyme A + PA(i-12:0/a-17:0); catalyst: 1-acyl-sn-glycerol-3-phosphate acyltransferase epsilon (AGPAT5)
4. Cytidine triphosphate + PA(i-12:0/a-17:0) => CDP-DG(i-12:0/a-17:0) + Pyrophosphate; catalyst: Phosphatidate cytidylyltransferase 2 (CDS2); EC 2.7.7.41
5. CDP-DG(i-12:0/a-17:0) + Glycerol 3-phosphate => Cytidine monophosphate + PGP(i-12:0/a-17:0); catalyst: CDP-diacylglycerol--glycerol-3-phosphate 3-phosphatidyltransferase, mitochondrial (PGS1); EC 2.7.8.5
6. Water + PGP(i-12:0/a-17:0) => Phosphate + PG(i-12:0/a-17:0); catalyst: Phosphatidylglycerophosphatase and protein-tyrosine phosphatase 1 (PTPMT1)
7. CDP-DG(i-16:0/i-20:0) + PG(i-12:0/a-17:0) => Cytidine monophosphate + CL(i-12:0/a-17:0/i-16:0/i-20:0); catalyst: Cardiolipin synthase (CRLS1)

Linked pathways:
Glycolysis via Dihydroxyacetone phosphate

Proteins:
Phosphatidate cytidylyltransferase 2 (CDS2, O95674); Cardiolipin synthase (CRLS1, Q9UJA2); CDP-diacylglycerol--glycerol-3-phosphate 3-phosphatidyltransferase, mitochondrial (PGS1, Q32NB8); Glycerol-3-phosphate acyltransferase 1, mitochondrial (GPAM, Q9HCL2); Glycerol-3-phosphate dehydrogenase [NAD(+)], cytoplasmic (GPD1, P21695); Phosphatidylglycerophosphatase and protein-tyrosine phosphatase 1 (PTPMT1, Q8WUK0); 1-acyl-sn-glycerol-3-phosphate acyltransferase epsilon (AGPAT5, Q9NUQ2)

Metabolites:
Anteisoheptadecanoyl-CoA; CDP-DG(i-12:0/a-17:0); CDP-DG(i-16:0/i-20:0); CL(i-12:0/a-17:0/i-16:0/i-20:0); Coenzyme A; Cytidine monophosphate; Cytidine triphosphate; Dihydroxyacetone phosphate; Glycerol 3-phosphate; Hydrogen Ion; Isododecanoyl-CoA; LPA(i-12:0/0:0); NAD; NADH; PA(i-12:0/a-17:0); PG(i-12:0/a-17:0); PGP(i-12:0/a-17:0); Phosphate; Pyrophosphate; Water

Summary:
Cardiolipin (CL) is an important component of the inner mitochondrial membrane where it constitutes about 20% of the total lipid composition. It is essential for the optimal function of numerous enzymes that are involved in mitochondrial energy metabolism. (Wikipedia) Cardiolipin biosynthesis occurs mainly in the mitochondria, but there also exists an alternative synthesis route for CDP-diacylglycerol that takes place in the endoplasmic reticulum. This second route may supplement this pathway. All membrane-localized enzymes are coloured dark green in the image. First, dihydroxyacetone phosphate (or glycerone phosphate) from glycolysis is used by the cytosolic enzyme glycerol-3-phosphate dehydrogenase [NAD(+)] to synthesize sn-glycerol 3-phosphate. Second, the mitochondrial outer membrane enzyme glycerol-3-phosphate acyltransferase esterifies an acyl-group to the sn-1 position of sn-glycerol 3-phosphate to form 1-acyl-sn-glycerol 3-phosphate (lysophosphatidic acid or LPA). Third, the enzyme 1-acyl-sn-glycerol-3-phosphate acyltransferase converts LPA into phosphatidic acid (PA or 1,2-diacyl-sn-glycerol 3-phosphate) by esterifying an acyl-group to the sn-2 position of the glycerol backbone. PA is then transferred to the inner mitochondrial membrane to continue cardiolipin synthesis. Fourth, magnesium-dependent phosphatidate cytidylyltransferase catalyzes the conversion of PA into CDP-diacylglycerol. Fifth, CDP-diacylglycerol--glycerol-3-phosphate 3-phosphatidyltransferase synthesizes phosphatidylglycerophosphate (PGP). Sixth, phosphatidylglycerophosphatase and protein-tyrosine phosphatase dephosphorylates PGP to form phosphatidylglycerol (PG). Last, cardiolipin synthase catalyzes the synthesis of cardiolipin by transferring a phosphatidyl group from a second CDP-diacylglycerol to PG. It requires a divalent metal cation cofactor. Newly synthesized cardiolipins undergo remodeling, a process carried out by the enzyme tafazzin. A mutated tafazzin gene disrupts this post-synthetic remodeling and causes Barth syndrome (BTHS), an X-linked human disease (PMID: 16973164). BTHS patients seem to lack acyl specificity and consequently, many potential cardiolipin species can exist (PMID: 16226238).

References:
PMID 16678169, PMID 21173190, PMID 22409430, PMID 18238778, PMID 16460752, PMID 24549054, PMID 7772607, PMID 14702039, PMID 17974005